Glycerophospholipid metabolism in Homo sapiens
Subsystem of HL_60_TB_Zielinski_2017_core (PhysiCelldFBA/dfba_sbml_models), a genome-scale metabolic model of Homo sapiens. It holds 12 reactions and 15 genes.
The model file names no subsystems; reactions are grouped by the subsystem or pathway that their identifiers have in BiGG, VMH, KEGG or MetaCyc, so a group may be only a fragment of its pathway.

reaction | equation | compartment | EC | gene rule | PMID
CDS: phosphatidate cytidylyltransferase | CTP + H+ + phosphatidic acid (homo sapiens) => CDP diacylglycerol (homo sapiens) + Diphosphate | cytosol | - | CDS1 | -
CDIPTr: phosphatidylinositol synthase (Homo sapiens) | CDP diacylglycerol (homo sapiens) + myo-Inositol <=> CMP + H+ + phosphatidylinositol (homo sapiens) | cytosol | - | CDIPT or CDIPT | -
CLS_hs: cardiolipin synthase (homo sapiens) | CDP diacylglycerol (homo sapiens) + phosphatidylglycerol (homo sapiens) => cardiolipin (homo sapiens) + CMP + H+ | cytosol | - | CRLS1 | -
PGPPT: phosphatidyl-CMP: glycerophosphate phosphatidyltransferase | CDP diacylglycerol (homo sapiens) + Glycerol 3-phosphate => CMP + H+ + phosphatidyl glycerol phosphate (homo sapiens) | cytosol | - | PGS1 | -
PGPP_hs: Phosphatidylglycerol phosphate phosphatase (homo sapiens) | H2O + phosphatidyl glycerol phosphate (homo sapiens) => phosphatidylglycerol (homo sapiens) + Phosphate | cytosol | - | - | -
G3PD1: glycerol-3-phosphate dehydrogenase (NAD) | Dihydroxyacetone phosphate + H+ + NADH => Glycerol 3-phosphate + NAD+ | cytosol | 1.1.1.8, 1.1.1.94 | GPD1 | -
PSDm_hs: Phosphatidylserine decarboxylase | H+ + phosphatidylserine (homo sapiens) => CO2 + phosphatidylethanolamine (homo sapiens) | mitochondrion | - | PISD | -
CEPTC: choline phosphotransferase | CDPcholine + diacylglycerol (homo sapiens) => CMP + H+ + Phosphatidylcholine (homo sapiens) | cytosol | - | CEPT1 or CHPT1 | -
PLA2_2: phospholipase A2 | H2O + Phosphatidylcholine (homo sapiens) => R total 2 position + H+ + lysophosphatidylcholine (homo sapiens) | cytosol | - | PLA2G6 or PLA2G6 or PLA2G2A | -
PSSA1_hs: Phosphatidylserine synthase homo sapiens | Phosphatidylcholine (homo sapiens) + L-Serine <=> Choline + phosphatidylserine (homo sapiens) | cytosol | - | PTDSS1 | -
CHOLK: Choline kinase | ATP + Choline => ADP + Choline phosphate + H+ | cytosol | 2.7.1.32 | CHKA or CHKA or CHKB or CHKB | -
CHLPCTD: choline phosphate cytididyltransferase | Choline phosphate + CTP + H+ => CDPcholine + Diphosphate | cytosol | 2.7.7.15 | PCYT1A or PCYT1B | -